A KEGG organism pathway
Organism: Ralstonia solanacearum CFBP2957 (Prokaryotes > Bacteria > Betaproteobacteria > Ralstonia)
Derived from the reference map by orthology, which does not show that the pathway is active here.

Reactions:
- Trinitrotoluene => 4-Hydroxylamino-2,6-dinitrotoluene. Trinitrotoluene + 2 NADPH + 2 H+ <=> 4-Hydroxylamino-2,6-dinitrotoluene + 2 NADP+ + H2O (R08014, EC 1.-.-.-). Catalysed by N-ethylmaleimide reductase: RCFBP_20231, OPR (RCFBP_20591).
- Trinitrotoluene => 4-Hydroxylamino-2,6-dinitrotoluene. Trinitrotoluene + 2 NADH + 2 H+ <=> 4-Hydroxylamino-2,6-dinitrotoluene + 2 NAD+ + H2O (R08017, EC 1.-.-.-). Catalysed by N-ethylmaleimide reductase: RCFBP_20231, OPR.
- Trinitrotoluene => 2-Hydroxylamino-4,6-dinitrotoluene. Trinitrotoluene + 2 NADH + 2 H+ <=> 2-Hydroxylamino-4,6-dinitrotoluene + 2 NAD+ + H2O (R08042, EC 1.-.-.-). Catalysed by N-ethylmaleimide reductase: RCFBP_20231, OPR.

Name of this pathway: Nitrotoluene degradation - Ralstonia solanacearum CFBP2957
KEGG pathway rsc00633
Class: Metabolism > Xenobiotics biodegradation and metabolism
